Butanoate metabolism in Escherichia coli UTI89
Subsystem of Escherichia coli UTI89 UPEC (Bhagyasri20/ScRNA_seq), a genome-scale metabolic model of Escherichia coli UTI89. It holds 7 reactions and 9 genes.
The model file names no subsystems; reactions are grouped by the subsystem or pathway that their identifiers have in BiGG, VMH, KEGG or MetaCyc, so a group may be only a fragment of its pathway.

- H2O + NAD+ + Succinic semialdehyde <=> 2 H+ + NADH + Succinate in the cytosol. Succinate-semialdehyde dehydrogenase (NAD), reversible, encoded by 364106.8.peg.1788.
- H2O + NADP+ + Succinic semialdehyde <=> 2 H+ + NADPH + Succinate in the cytosol. Succinate-semialdehyde dehydrogenase (NADP), reversible, encoded by 364106.8.peg.1788 or 364106.8.peg.3003.
- 2 H+ + FAD + Glutaryl-CoA(5-) => CO2 + FADH2 + Crotonoyl-CoA(4-) in the cytosol. Glutaryl-CoA dehydrogenase, no gene assigned.
- (S)-3-hydroxybutanoyl-CoA(4-) <=> (R)-3-hydroxybutanoyl-CoA(4-) in the cytosol. (S)-3-Hydroxybutanoyl-coa[c] 3-epimerase, encoded by 364106.8.peg.2651 or 364106.8.peg.4321.
- Acetoacetyl-CoA + Acetate <=> Acetoacetate + Acetyl-CoA in the cytosol. Acetyl-CoA:acetoacetyl-CoA transferase, reversible, encoded by (364106.8.peg.1929 and 364106.8.peg.2530 and 364106.8.peg.2531) or (364106.8.peg.2531 and 364106.8.peg.4684).
- (R)-3-hydroxybutyrate + NAD+ <=> Acetoacetate + H+ + NADH in the cytosol. (R)-3-Hydroxybutanoate:NAD+ oxidoreductase (EC 1.1.1.30), encoded by 364106.8.peg.3087.
- Acetate + Butanoyl-CoA <=> Acetyl-CoA + Butyrate in the cytosol. Acetyl-CoA:butyrate-CoA transferase, reversible, encoded by (364106.8.peg.1929 and 364106.8.peg.2530 and 364106.8.peg.2531) or (364106.8.peg.2531 and 364106.8.peg.4684).